Nucleotide Metabolism in Mycoplasma dispar ATCC 27140
Subsystem of EMBL GEMs Mycoplasma dispar ATCC 27140, a genome-scale metabolic model of Mycoplasma dispar ATCC 27140. It holds 3 reactions and 2 genes.
The model file names no subsystems; reactions are grouped by the subsystem or pathway that their identifiers have in BiGG, VMH, KEGG or MetaCyc, so a group may be only a fragment of its pathway.

- AMP + Inorganic triphosphate <-> ADP + Diphosphate in the cytosol. Adenylate kinase (Inorganic triphosphate) (EC 2.7.4.3), encoded by WP_044635349.1.
- ATP + Ammonium + UTP -> ADP + CTP + 2 H+ + Phosphate in the cytosol. CTP synthase  NH3 (EC 6.3.4.2), encoded by WP_044635302.1.
- H+ + H2O + 5-Methylcytosine <-> Ammonium + Thymine in the cytosol. 5-Methylcytosine aminohydrolase (EC 3.5.4.1), no gene assigned.